Lactobacillus alimentarius DSM 20249 (Tjmoutinho/Lactobacillus): Riboflavin metabolism
Organism: Companilactobacillus alimentarius
8 reactions and 7 genes.
The model file names no subsystems; reactions are grouped by the subsystem or pathway that their identifiers have in BiGG, VMH, KEGG or MetaCyc, so a group may be only a fragment of its pathway.

- D-Ribulose5-phosphate → Formate + H+ + 3-4-dihydroxy-2-butanone4-phosphate in the cytosol. D-ribulose 5-phosphate formate-lyase (L-3,4-dihydroxybutan-2-one 4-phosphate-forming) (EC 4.1.99.12), encoded by 1423720_._3_._peg_._1739 and 1423720_._3_._peg_._1739.
- 4--1-D-Ribitylamino-5-aminouracil + 3-4-dihydroxy-2-butanone4-phosphate ⇌ 2 H2O + Phosphate + H+ + 6-7-Dimethyl-8--1-D-ribityllumazine in the cytosol. 5-amino-6-(D-ribitylamino)uracil butanedionetransferase (EC 2.5.1.78), encoded by 1423720_._3_._peg_._1740.
- H+ + 2 6-7-Dimethyl-8--1-D-ribityllumazine → Riboflavin + 4--1-D-Ribitylamino-5-aminouracil in the cytosol. 6,7-Dimethyl-8-(1-D-ribityl)lumazine:6,7-dimethyl-8-(1-D-ribityl)lumazine 2,3-butanediyltransferase (EC 2.5.1.9), encoded by 1423720_._3_._peg_._1738.
- ATP + Riboflavin ⇌ ADP + FMN + H+ in the cytosol. ATP:riboflavin 5'-phosphotransferase (EC 2.7.1.26), encoded by 1423720_._3_._peg_._2204 and 1423720_._3_._peg_._2204.
- ATP + FMN → PPi + FAD in the cytosol. ATP:FMN adenylyltransferase (EC 2.7.7.2), encoded by 1423720_._3_._peg_._2204 and 1423720_._3_._peg_._2204.
- 3 H2O + GTP → PPi + Formate + 3 H+ + 2,5-Diamino-6-(5'-phosphoribosylamino)-4-pyrimidineone in the cytosol. GTP 7,8-8,9-dihydrolase (diphosphate-forming) (EC 3.5.4.25), encoded by 1423720_._3_._peg_._1739.
- H2O + H+ + 2,5-Diamino-6-(5'-phosphoribosylamino)-4-pyrimidineone → NH3 + 5-Amino-6--5-phosphoribosylaminouracil in the cytosol. 2,5-Diamino-6-hydroxy-4-(5-phosphoribosylamino)-pyrimidine 2-aminohydrolase (EC 3.5.4.26), encoded by (1423720_._3_._peg_._1737 and 1423720_._3_._peg_._1737) or (1423720_._3_._peg_._1446 or 1423720_._3_._peg_._1723).
- NADP + 5-Amino-6--5-phosphoribitylaminouracil ⇌ NADPH + H+ + 5-Amino-6--5-phosphoribosylaminouracil in the cytosol. 5-amino-6-(5-phosphoribitylamino)uracil:NADP+ 1'-oxidoreductase (EC 1.1.1.193), encoded by 1423720_._3_._peg_._1737 or 1423720_._3_._peg_._1737.